Organism: Bos taurus
Category: Metabolite Pathway / Metabolic
Propagated by homology from SMP0022361

Reactions among these elements:
1. Dihydroxyacetone phosphate + NADH => Glycerol 3-phosphate + NAD; enzyme: Glycerol-3-phosphate dehydrogenase [NAD(+)], cytoplasmic (GPD1)
2. Oleoyl-CoA + Glycerol 3-phosphate => Coenzyme A + LysoPA(18:1(9Z)/0:0); enzyme: Glycerol-3-phosphate acyltransferase (GNPAT), glycerol-3-phosphate acyltransferase
3. LysoPA(18:1(9Z)/0:0) + Nervonoyl-CoA => Coenzyme A + PA(18:1(9Z)/24:1(15Z)); enzyme: 1-Acyl-sn-glycerol-3-phosphate acyltransferase (AGPAT1)
4. PA(18:1(9Z)/24:1(15Z)) + Water => DG(18:1(9Z)/24:1(15Z)/0:0) + Phosphate; enzyme: Phosphatidate phosphatase
5. DG(18:1(9Z)/24:1(15Z)/0:0) + Stearidonoyl-CoA => TG(18:1(9Z)/24:1(15Z)/18:4(6Z,9Z,12Z,15Z)) + Coenzyme A; enzyme: Diacylglycerol O-acyltransferase

Proteins:
Glycerol-3-phosphate dehydrogenase [NAD(+)], cytoplasmic (GPD1, Q5EA88)

Metabolites:
Coenzyme A; DG(18:1(9Z)/24:1(15Z)/0:0); Dihydroxyacetone phosphate; Glycerol 3-phosphate; Hydrogen Ion; LysoPA(18:1(9Z)/0:0); NAD; NADH; Nervonoyl-CoA; Oleoyl-CoA; PA(18:1(9Z)/24:1(15Z)); Phosphate; Stearidonoyl-CoA; TG(18:1(9Z)/24:1(15Z)/18:4(6Z,9Z,12Z,15Z)); Water

Description:
A triglyceride (TG, triacylglycerol, TAG, or triacylglyceride) is an ester derived from glycerol and three fatty acids. Triglycerides are the main constituents of body fat in humans and other animals, as well as vegetable fat. They are also present in the blood to enable the bidirectional transference of adipose fat and blood glucose from the liver, and are a major component of human skin oils. (Wikipedia) De novo biosynthesis of triglycerides is also known as the phosphatidic acid pathway, and it is mainly associated with the liver and adipose tissue. All membrane-localized enzymes are coloured dark green in the image. First, dihydroxyacetone phosphate (or glycerone phosphate) from glycolysis is used by the cytosolic enzyme glycerol-3-phosphate dehydrogenase [NAD(+)] to synthesize sn-glycerol 3-phosphate. Second, the mitochondrial outer membrane enzyme glycerol-3-phosphate acyltransferase esterifies an acyl-group to the sn-1 position of sn-glycerol 3-phosphate to form 1-acyl-sn-glycerol 3-phosphate (lysophosphatidic acid or LPA). The next three steps are localized to the endoplasmic reticulum membrane. The enzyme 1-acyl-sn-glycerol-3-phosphate acyltransferase converts LPA into phosphatidic acid (1,2-diacyl-sn-glycerol 3-phosphate) by esterifying an acyl-group to the sn-2 position of the glycerol backbone. Next, magnesium-dependent phosphatidate phosphatase catalyzes the conversion of phosphatidic acid into diacylglycerol. Last, the enzyme diacylglycerol O-acyltransferase synthesizes triacylglycerol from diacylglycerol and a fatty acyl-CoA.

References:
PMID 16305752, PMID 16276094, PMID 11860120, PMID 19393038, PMID 11827942, PMID 12077321

Pathway: De Novo Triacylglycerol Biosynthesis TG(18:1(9Z)/24:1(15Z)/18:4(6Z,9Z,12Z,15Z)) (SMP0155150)